Galactose metabolism - Bacillus sp. Pc3
KEGG pathway bacp00052
Organism: Bacillus sp. Pc3 (Prokaryotes > Bacteria > Bacilli > Bacillus)
Genes are placed on KEGG's reference pathway by orthology. The organism may not use every step.
Only part of this genome's gene assignments is listed here.
Class: Metabolism > Carbohydrate metabolism

Galactose degradation, Leloir pathway, galactose => alpha-D-glucose-1P (module M00632, complete in this genome)
Step 1: D-Galactose <=> alpha-D-Galactose (R10619, EC 5.1.3.3). Catalysed by aldose 1-epimerase: SB24_00415.
Step 2: alpha-D-Galactose => alpha-D-Galactose 1-phosphate. ATP + alpha-D-Galactose <=> ADP + alpha-D-Galactose 1-phosphate (R01092, EC 2.7.1.6). Catalysed by galactokinase: SB24_03740.
Step 3: alpha-D-Galactose 1-phosphate + UDP-glucose <=> UDP-alpha-D-galactose + D-Glucose 1-phosphate. Reaction R00955.
Step 4: UDP-alpha-D-galactose <=> UDP-glucose. Reaction R00291.

Further reactions
- D-Tagatose 6-phosphate <=> D-Tagatose 1,6-bisphosphate. D-Tagatose 6-phosphate + ATP <=> D-Tagatose 1,6-bisphosphate + ADP (R03236, EC 2.7.1.11). Catalysed by 6-phosphofructokinase 1: SB24_15550.
- D-Tagatose 6-phosphate <=> D-Tagatose 1,6-bisphosphate. CTP + D-Tagatose 6-phosphate <=> CDP + D-Tagatose 1,6-bisphosphate (R03237, EC 2.7.1.11). Catalysed by 6-phosphofructokinase 1: SB24_15550.
- D-Tagatose 6-phosphate <=> D-Tagatose 1,6-bisphosphate. UTP + D-Tagatose 6-phosphate <=> UDP + D-Tagatose 1,6-bisphosphate (R03238, EC 2.7.1.11). Catalysed by 6-phosphofructokinase 1: SB24_15550.
- D-Tagatose 6-phosphate <=> D-Tagatose 1,6-bisphosphate. ITP + D-Tagatose 6-phosphate <=> IDP + D-Tagatose 1,6-bisphosphate (R03239, EC 2.7.1.11). Catalysed by 6-phosphofructokinase 1: SB24_15550.
- D-Galactose <=> D-Tagatose (R13545, EC 5.3.1.4). Catalysed by L-arabinose isomerase: SB24_15740.
- alpha-D-Glucose <=> alpha-D-Glucose 6-phosphate. ATP + alpha-D-Glucose <=> ADP + alpha-D-Glucose 6-phosphate (R01786, EC 2.7.1.2). Catalysed by glucokinase: SB24_17135.
- Lactose => Lactose 6'-phosphate. Protein N(pi)-phospho-L-histidine + Lactose <=> Protein histidine + Lactose 6'-phosphate (R04393, EC 2.7.1.207). Catalysed by lactose PTS system EIIA component: SB24_03730; lactose PTS system EIICB component: SB24_03735.
- Lactose 6'-phosphate => D-Galactose 6-phosphate. Lactose 6'-phosphate + H2O <=> beta-D-Glucose + D-Galactose 6-phosphate (R03256, EC 3.2.1.85). Catalysed by 6-phospho-beta-galactosidase: SB24_03725.
- alpha-D-Galactosyl-(1->3)-1D-myo-inositol <=> D-Galactose + myo-Inositol. alpha-D-Galactosyl-(1->3)-1D-myo-inositol + H2O <=> myo-Inositol + D-Galactose (R01194, EC 3.2.1.22). Catalysed by alpha-galactosidase: SB24_15095.
- Raffinose => Sucrose. Raffinose + H2O <=> D-Galactose + Sucrose (R01103, EC 3.2.1.22). Catalysed by alpha-galactosidase: SB24_15095.
- Sucrose => D-Glucose + D-Fructose. Sucrose + H2O <=> D-Fructose + D-Glucose (R00801, EC 3.2.1.10, 3.2.1.20). Catalysed by oligo-1,6-glucosidase: SB24_08255; alpha-glucosidase: SB24_14565.
- Melibiose => D-Galactose + D-Glucose. Melibiose + H2O <=> D-Galactose + D-Glucose (R01101, EC 3.2.1.22). Catalysed by alpha-galactosidase: SB24_15095.
- Stachyose => D-Galactose + Raffinose. Stachyose + H2O <=> Raffinose + D-Galactose (R03634, EC 3.2.1.22). Catalysed by alpha-galactosidase: SB24_15095.
- D-Gal alpha 1->6D-Gal alpha 1->6D-Glucose => Melibiose + D-Galactose. D-Gal alpha 1->6D-Gal alpha 1->6D-Glucose + H2O <=> D-Galactose + Melibiose (R05549, EC 3.2.1.22). Catalysed by alpha-galactosidase: SB24_15095.
- D-Glucose 1-phosphate <=> alpha-D-Glucose 6-phosphate (R00959, EC 5.4.2.2). Catalysed by phosphoglucomutase: SB24_05095.
- 3-beta-D-Galactosyl-sn-glycerol <=> Glycerol + D-Galactose. 3-beta-D-Galactosyl-sn-glycerol + H2O <=> D-Galactose + Glycerol (R01104, EC 3.2.1.22). Catalysed by alpha-galactosidase: SB24_15095.
- Epimelibiose <=> D-Mannose + D-Galactose. Epimelibiose + H2O <=> D-Mannose + D-Galactose (R01329, EC 3.2.1.22). Catalysed by alpha-galactosidase: SB24_15095.
- Melibiitol <=> D-Sorbitol + D-Galactose. Melibiitol + H2O <=> D-Sorbitol + D-Galactose (R02926, EC 3.2.1.22). Catalysed by alpha-galactosidase: SB24_15095.

Modules complete in this genome
- Galactose degradation, Leloir pathway, galactose => alpha-D-glucose-1P (M00632)
- UDP-Gal biosynthesis, Gal => UDP-Gal (M00554)
